Drug metabolism - cytochrome P450 in Lactobacillus delbrueckii subsp. bulgaricus
Subsystem of Lactobacillus delbrueckii subsp. bulgaricus CNCM I-1632 (Tjmoutinho/Lactobacillus), a genome-scale metabolic model of Lactobacillus delbrueckii subsp. bulgaricus. It holds 3 reactions and 4 genes.
The model file names no subsystems; reactions are grouped by the subsystem or pathway that their identifiers have in BiGG, VMH, KEGG or MetaCyc, so a group may be only a fragment of its pathway.

- NAD + 4-Hydroxy-5-phenyltetrahydro-1,3-oxazin-2-one <=> NADH + H+ + 5-Phenyl-1,3-oxazinane-2,4-dione in the cytosol. 4-hydroxy-5-phenyltetrahydro-1,3-oxazin-2-one:NAD+ oxidoreductase (EC 1.1.1.1), encoded by 1042399_._3_._peg_._1717 or 1042399_._3_._peg_._899 or 1042399_._3_._peg_._900 or 1042399_._3_._peg_._901.
- NADH + H+ + Aldophosphamide <=> NAD + Alcophosphamide in the cytosol. alcophosphamide:NAD+ oxidoreductase (EC 1.1.1.1), encoded by 1042399_._3_._peg_._1717 or 1042399_._3_._peg_._899 or 1042399_._3_._peg_._900 or 1042399_._3_._peg_._901.
- NAD + 2-Phenyl-1,3-propanediol monocarbamate <=> NADH + H+ + 3-Carbamoyl-2-phenylpropionaldehyde in the cytosol. 2-phenyl-1,3-propanediol monocarbamate:NAD+ oxidoreductase (EC 1.1.1.1), encoded by 1042399_._3_._peg_._1717 or 1042399_._3_._peg_._899 or 1042399_._3_._peg_._900 or 1042399_._3_._peg_._901.